One subsystem of AGORA2 Enterococcus faecalis T19, a genome-scale metabolic model of Enterococcus faecalis T19, version 2.01: 11 reactions and 1 gene.

1. Cobinamide adenyltransferase, EC 2.5.1.17
   ATP + Cobinamide + proton <=> Adenosyl cobinamide + triphosphate(5-)  (cytosol)
   MetaNetX MNXR81868

2. Adenosyl cobinamide kinase, EC 2.7.1.156
   Adenosyl cobinamide + ATP => Adenosyl cobinamide phosphate + ADP + proton  (cytosol)
   MetaNetX MNXR81559

3. Adenosyl cobinamide phosphate guanyltransferase, EC 2.7.1.156
   Adenosyl cobinamide phosphate + GTP + proton => Adenosine-GDP-cobinamide + Diphosphate  (cytosol)
   MetaNetX MNXR356

4. Adenosylcobalamin 5-phosphate synthase, EC 3.1.3.73
   Adenosine-GDP-cobinamide + N1-(alpha-D-ribosyl)-5,6-dimethylbenzimidazole => Adenosylcobalamin + GMP + proton  (cytosol)
   MetaNetX MNXR81563

5. Oxygen Independent coproporphyrinogen-III oxidase, EC 1.3.99.22
   2 S-Adenosyl-L-methionine + Coproporphyrinogen III => 2 Carbon dioxide + 2 5-Deoxyadenosine + 2 L-methionine + Protoporphyrinogen IX  (cytosol)
   MetaNetX MNXR1273

6. protoporphyrinogen oxidase (anaerobic), EC 1.3.3.4
   3 Fumarate + Protoporphyrinogen IX => Protoporphyrin + 3 Succinate  (cytosol)
   MetaNetX MNXR69778

7. cob(I)yrinic acid a,c-diamide adenosyltransferase, EC 2.5.1.17
   ATP + Cob(I)yrinate a,c diamide + proton => Adenosyl cobyrinate diamide + triphosphate(5-)  (cytosol)
   Genes: 1169300.3.1505_30.peg
   MetaNetX MNXR82082

8. alpha-ribazole 5-phosphate phosphatase, EC 3.1.3.-
   N1-(5-Phospho-alpha-D-ribosyl)-5,6-dimethylbenzimidazole + Water => hydrogenphosphate + N1-(alpha-D-ribosyl)-5,6-dimethylbenzimidazole  (cytosol)
   MetaNetX MNXR4671

9. uroporphyrinogen methyltransferase, EC 2.1.1.107
   2 S-Adenosyl-L-methionine + Uroporphyrinogen III => 2 S-Adenosyl-L-homocysteine + dihydrosirohydrochlorin + proton  (cytosol)
   MetaNetX MNXR5286

10. sirohydrochlorin dehydrogenase (NAD), EC 1.3.1.76, 2.1.1.107
   dihydrosirohydrochlorin + Nicotinamide adenine dinucleotide => proton + Nicotinamide adenine dinucleotide - reduced + sirohydrochlorin  (cytosol)
   MetaNetX MNXR69898

11. sirohydrochlorin ferrochelatase, EC 2.1.1.107, 1.3.1.76, 4.99.1.4
   Fe2+ + sirohydrochlorin => 3 proton + Siroheme  (cytosol)
   MetaNetX MNXR69900

Subsystem: Vitamin B12 metabolism